Fatty acid activation in an organism or community that the file does not name
Subsystem of lane121s003954_shovill (franciscozorrilla/soil_auxo), a genome-scale metabolic model of an organism or community that the file does not name. It holds 3 reactions and 4 genes.
The model file names no subsystems; reactions are grouped by the subsystem or pathway that their identifiers have in BiGG, VMH, KEGG or MetaCyc, so a group may be only a fragment of its pathway.

1. Fatty acid  CoA ligase  hexadecanoate (FACOAL160), EC 6.2.1.3
   ATP + CoA + Hexadecanoate (n-C16:0) -> AMP + Palmitoyl-CoA (n-C16:0CoA) + Diphosphate  (cytosol)
   Genes: contig00002_109 or contig00002_248 or contig00007_138 or contig00008_145
   Rhea 30751, 30752; KEGG R01280; MetaNetX MNXR99153

2. Fatty acid  CoA ligase  hexadecenoate (FACOAL161)
   ATP + CoA + Hexadecenoate (n-C16:1) -> AMP + Hexadecenoyl-CoA (n-C16:1CoA) + Diphosphate  (cytosol)
   Genes: contig00002_109 or contig00002_248 or contig00007_138 or contig00008_145
   MetaNetX MNXR99156

3. Fatty acid  CoA ligase  octadecenoate (FACOAL181)
   ATP + CoA + Octadecenoate (n-C18:1) -> AMP + Octadecenoyl-CoA (n-C18:1CoA) + Diphosphate  (cytosol)
   Genes: contig00002_109 or contig00002_248 or contig00007_138 or contig00008_145
   MetaNetX MNXR99168